Cardiolipin Biosynthesis CL(12:0/15:0/i-16:0/17:0) (SMP0190526)

Organism: Homo sapiens
Category: Metabolite Pathway / Metabolic

Description
Cardiolipin (CL) is an important component of the inner mitochondrial membrane where it constitutes about 20% of the total lipid composition. It is essential for the optimal function of numerous enzymes that are involved in mitochondrial energy metabolism (Wikipedia). Cardiolipin biosynthesis occurs mainly in the mitochondria, but there also exists an alternative synthesis route for CDP-diacylglycerol that takes place in the endoplasmic reticulum. This second route may supplement this pathway. All membrane-localized enzymes are coloured dark green in the image. First, dihydroxyacetone phosphate (or glycerone phosphate) from glycolysis is used by the cytosolic enzyme glycerol-3-phosphate dehydrogenase [NAD(+)] to synthesize sn-glycerol 3-phosphate. Second, the mitochondrial outer membrane enzyme glycerol-3-phosphate acyltransferase esterifies an acyl-group to the sn-1 position of sn-glycerol 3-phosphate to form 1-acyl-sn-glycerol 3-phosphate (lysophosphatidic acid or LPA). Third, the enzyme 1-acyl-sn-glycerol-3-phosphate acyltransferase converts LPA into phosphatidic acid (PA or 1,2-diacyl-sn-glycerol 3-phosphate) by esterifying an acyl-group to the sn-2 position of the glycerol backbone. PA is then transferred to the inner mitochondrial membrane to continue cardiolipin synthesis. Fourth, magnesium-dependent phosphatidate cytidylyltransferase catalyzes the conversion of PA into CDP-diacylglycerol. Fifth, CDP-diacylglycerol--glycerol-3-phosphate 3-phosphatidyltransferase synthesizes phosphatidylglycerophosphate (PGP). Sixth, phosphatidylglycerophosphatase and protein-tyrosine phosphatase dephosphorylates PGP to form phosphatidylglycerol (PG). Last, cardiolipin synthase catalyzes the synthesis of cardiolipin by transferring a phosphatidyl group from a second CDP-diacylglycerol to PG. It requires a divalent metal cation cofactor.

Reactions among these elements
1. Dihydroxyacetone phosphate + NADH => Glycerol 3-phosphate + NAD; catalyst: Glycerol-3-phosphate dehydrogenase [NAD(+)], cytoplasmic (GPD1)
2. Lauroyl-CoA + Glycerol 3-phosphate => Coenzyme A + LysoPA(12:0/0:0); catalyst: Glycerol-3-phosphate acyltransferase (GPAM), glycerol-3-phosphate acyltransferase

Proteins
Glycerol-3-phosphate dehydrogenase [NAD(+)], cytoplasmic (GPD1, P21695); 1-Acyl-sn-glycerol-3-phosphate acyltransferase epsilon (AGPAT5, Q9NUQ2); Phosphatidate cytidylyltransferase 2 (CDS2, O95674); CDP-diacylglycerol--glycerol-3-phosphate 3-phosphatidyltransferase, mitochondrial (PGS1, Q32NB8); Phosphatidylglycerophosphatase and protein-tyrosine phosphatase 1 (PTPMT1, Q8WUK0); Cardiolipin synthase (CRLS1, Q9UJA2); Glycerol-3-phosphate acyltransferase

Genes in the diagram
GPAM

Metabolites
CDP-DG(12:0/15:0); Coenzyme A; Cytidine monophosphate; Cytidine triphosphate; Dihydroxyacetone phosphate; Glycerol 3-phosphate; Hydrogen Ion; Lauroyl-CoA; LysoPA(12:0/0:0); NAD; NADH; PA(12:0/15:0); Pentadecanoyl-CoA; PG(16:0/16:0); PGP(12:0/15:0); Phosphate; Pyrophosphate; Water

References
PMID 16678169, PMID 21173190, PMID 22409430, PMID 18238778, PMID 24549054, PMID 7772607, PMID 14702039, PMID 17974005